One subsystem of GCA_030284685.1 (dienerlab/2026_strain_course), a genome-scale metabolic model of an organism or community that the file does not name: 9 reactions and 3 genes.

1. AMP:diphosphate phospho-D-ribosyltransferase, EC 2.4.2.8
   PRPP + Adenine -> PPi + H+ + AMP  (cytosol)
   Genes: JASUZV010000009_1_2 or JASUZV010000012_1_48
   KEGG R00190; MetaNetX MNXR95482

2. IMP:diphosphate phospho-D-ribosyltransferase, EC 2.4.2.8
   PRPP + HYXN -> PPi + H+ + IMP  (cytosol)
   Genes: JASUZV010000009_1_2
   KEGG R01132; MetaNetX MNXR100752

3. GMP:diphosphate 5-phospho-alpha-D-ribosyltransferase, EC 2.4.2.8
   PRPP + Guanine -> PPi + H+ + GMP  (cytosol)
   Genes: JASUZV010000009_1_2 or JASUZV010000012_1_48
   KEGG R01229; MetaNetX MNXR100409

4. XMP:pyrophosphate phosphoribosyltransferase, EC 2.4.2.8
   PRPP + XAN -> PPi + H+ + XMP  (cytosol)
   Genes: JASUZV010000001_1_207 or JASUZV010000009_1_2
   KEGG R02142; MetaNetX MNXR105243

5. 1-(5'-Phosphoribosyl)-5-amino-4-imidazolecarboxamide:pyrophosphate phosphoribosyltransferase, EC 2.4.2.7
   PRPP + 5-Amino-4-imidazolecarboxyamide -> PPi + H+ + AICAR  (cytosol)
   Genes: JASUZV010000012_1_48
   KEGG R04378; MetaNetX MNXR95483

6. adenine phosphoribosyltransferase, EC 2.4.2.7
   PPi + H+ + AICAR <-> PRPP + C04051  (cytosol)
   Genes: JASUZV010000012_1_48
   KEGG R04378; MetaNetX MNXR95483

7. 6-thioinosine 5'-monophosphate:diphosphate phospho-D-ribosyltransferase, EC 2.4.2.8
   PRPP + Mercaptopurine <-> PPi + 6-Thioinosine 5'-monophosphate  (cytosol)
   Genes: JASUZV010000009_1_2
   KEGG R08237; MetaNetX MNXR95099

8. 6-methylthiopurine 5'-monophosphate ribonucleotide:diphosphate phospho-D-ribosyltransferase, EC 2.4.2.8
   PRPP + 6-Methylmercaptopurine -> PPi + 6-Methylthioinosine-5'-monophosphate  (cytosol)
   Genes: JASUZV010000009_1_2
   KEGG R08238; MetaNetX MNXR111796

9. 6-thioguanosine monophosphate:diphosphate phospho-D-ribosyltransferase, EC 2.4.2.8
   PRPP + Thioguanine <-> PPi + 6-Thioguanosine monophosphate  (cytosol)
   Genes: JASUZV010000009_1_2
   KEGG R08245; MetaNetX MNXR104799

Genes: JASUZV010000009_1_2, JASUZV010000012_1_48, JASUZV010000001_1_207

Subsystem: adenine salvage